Bradyrhizobium japonicum (jmcamza/biotech-strains-gems): Fatty Acid Degradation
Organism: Bradyrhizobium japonicum
3 reactions and 5 genes.
The model file names no subsystems; reactions are grouped by the subsystem or pathway that their identifiers have in BiGG, VMH, KEGG or MetaCyc, so a group may be only a fragment of its pathway.

1. Acyl-CoA dehydrogenase (butanoyl-CoA) (ACOAD1), EC 1.3.99.2
   Crotonoyl-CoA + H+ + NADH -> Butanoyl-CoA + NAD+  (cytosol)
   Genes: WP_014493121.1 or WP_014495947.1

2. Acyl-CoA dehydrogenase (hexanoyl-CoA) (ACOAD2), EC 1.3.1.44
   H+ + Trans-Hex-2-enoyl-CoA + NADH -> Hexanoyl-CoA (n-C6:0CoA) + NAD+  (cytosol)
   Genes: WP_014493121.1 or WP_014495947.1 or WP_014497455.1

3. Fatty acid  CoA ligase  tetradecanoate (FACOAL140)
   ATP + CoA + Tetradecanoate (n-C14:0) -> AMP + Diphosphate + Tetradecanoyl-CoA (n-C14:0CoA)  (cytosol)
   Genes: WP_014490988.1 or WP_014498262.1